# Carbon metabolism - Trichinella spiralis
KEGG pathway tsp01200
Organism: Trichinella spiralis (Eukaryotes > Animals > other Ecdysozoa > Nematodes)
Projected from a reference pathway through KEGG orthologs, so not all of it need apply to this organism.
Class: Pathway map

Carbon metabolism is the most basic aspect of life. This map presents an overall view of central carbon metabolism, where the number of carbons is shown for each compound denoted by a circle, excluding a cofactor (CoA, CoM, THF, or THMPT) that is replaced by an asterisk. The map contains carbon utilization pathways of glycolysis (map00010), pentose phosphate pathway (map00030), and citrate cycle (map00020), and six known carbon fixation pathways (map00710 and map00720) as well as some pathways of methane metabolism (map00680). The six carbon fixation pathways are: (1) reductive pentose phosphate cycle (Calvin cycle) in plants and cyanobacteria that perform oxygenic photosynthesis, (2) reductive citrate cycle in photosynthetic green sulfur bacteria and some chemolithoautotrophs, (3) 3-hydroxypropionate bi-cycle in photosynthetic green nonsulfur bacteria, two variants of 4-hydroxybutyrate pathways in Crenarchaeota called (4) hydroxypropionate-hydroxybutyrate cycle and (5) dicarboxylate-hydroxybutyrate cycle, and (6) reductive acetyl-CoA pathway in methanogenic bacteria.

Citrate cycle, first carbon oxidation, oxaloacetate => 2-oxoglutarate (module M00010, complete in this genome):
1) Oxaloacetate + Acetyl-CoA <=> Citrate. Citrate + CoA <=> Acetyl-CoA + H2O + Oxaloacetate (R00351, EC 2.3.3.1). Catalysed by citrate synthase: Tsp_04483.
2) Citrate => Isocitrate. Citrate <=> cis-Aconitate + H2O (R01325, EC 4.2.1.3). Catalysed by aconitate hydratase: Tsp_00252. Then: Isocitrate <=> cis-Aconitate + H2O (R01900, EC 4.2.1.3). Catalysed by aconitate hydratase: Tsp_00252. Alternatively: Citrate <=> Isocitrate (R01324, EC 4.2.1.3). Catalysed by aconitate hydratase: Tsp_00252.
3) Isocitrate => 2-Oxoglutarate. Isocitrate + NADP+ <=> Oxalosuccinate + NADPH + H+ (R01899, EC 1.1.1.42). Catalysed by isocitrate dehydrogenase: Tsp_06181. Then: Oxalosuccinate <=> 2-Oxoglutarate + CO2 (R00268, EC 1.1.1.42). Catalysed by isocitrate dehydrogenase: Tsp_06181. Alternatively: Isocitrate + NADP+ <=> 2-Oxoglutarate + CO2 + NADPH + H+ (R00267, EC 1.1.1.42). Catalysed by isocitrate dehydrogenase: Tsp_06181. Alternatively: Isocitrate + NAD+ <=> 2-Oxoglutarate + CO2 + NADH + H+ (R00709, EC 1.1.1.41). Catalysed by isocitrate dehydrogenase (NAD+): Tsp_05617, Tsp_10049.

Glycine cleavage system (module M00621, complete in this genome):
1) Glycine + Lipoylprotein <=> [Protein]-S8-aminomethyldihydrolipoyllysine + CO2 (R03425, EC 1.4.4.2). Catalysed by glycine cleavage system P protein (glycine dehydrogenase): Tsp_08034.
2) [Protein]-S8-aminomethyldihydrolipoyllysine + Tetrahydrofolate <=> Dihydrolipoylprotein + 5,10-Methylenetetrahydrofolate + Ammonia (R04125, EC 2.1.2.10). Catalysed by glycine cleavage system T protein (aminomethyltransferase): Tsp_07632, Tsp_07633.
3) Dihydrolipoylprotein => Lipoylprotein. Dihydrolipoylprotein + NAD+ <=> Lipoylprotein + NADH + H+ (R03815, EC 1.8.1.4). Catalysed by dihydrolipoyl dehydrogenase: Tsp_03154.
4) From the substrate of step 2: Glycine + Tetrahydrofolate => Ammonia + 5,10-Methylenetetrahydrofolate. Glycine + Tetrahydrofolate + NAD+ <=> 5,10-Methylenetetrahydrofolate + Ammonia + CO2 + NADH + H+ (R01221, EC 1.4.1.27). Catalysed by glycine cleavage system P protein (glycine dehydrogenase): Tsp_08034; dihydrolipoyl dehydrogenase: Tsp_03154; glycine cleavage system T protein (aminomethyltransferase): Tsp_07632, Tsp_07633; glycine cleavage system H protein: Tsp_06049.

Glycolysis (Embden-Meyerhof pathway), glucose => pyruvate (module M00001, partly present):
1) alpha-D-Glucose => alpha-D-Glucose 6-phosphate. ATP + alpha-D-Glucose <=> ADP + alpha-D-Glucose 6-phosphate (R01786, EC 2.7.1.1). Catalysed by hexokinase: Tsp_08386. Alternatively: alpha-D-Glucose + ADP <=> alpha-D-Glucose 6-phosphate + AMP (R09085, EC 2.7.1.147). Catalysed by ADP-dependent glucokinase: Tsp_05422.
2) alpha-D-Glucose 6-phosphate <=> D-Fructose 6-phosphate (R13199, EC 5.3.1.9). Catalysed by glucose-6-phosphate isomerase: Tsp_05145.
3) D-Fructose 6-phosphate => D-Fructose 1,6-bisphosphate. ATP + D-Fructose 6-phosphate <=> ADP + D-Fructose 1,6-bisphosphate (R00756, EC 2.7.1.11). Catalysed by 6-phosphofructokinase 1: Tsp_01783, Tsp_02091, Tsp_05639.
4) D-Fructose 1,6-bisphosphate <=> Glycerone phosphate + D-Glyceraldehyde 3-phosphate (R01068, EC 4.1.2.13). Catalysed by fructose-bisphosphate aldolase, class I: Tsp_09639.
5) Glycerone phosphate <=> D-Glyceraldehyde 3-phosphate. D-Glyceraldehyde 3-phosphate <=> Glycerone phosphate (R01015, EC 5.3.1.1). Catalysed by triosephosphate isomerase (TIM): Tsp_05343.
6) D-Glyceraldehyde 3-phosphate <=> 3-Phospho-D-glyceroyl phosphate. Reaction R01061 or R01063. No gene is listed for this step.
7) 3-Phospho-D-glyceroyl phosphate <=> 3-Phospho-D-glycerate. ATP + 3-Phospho-D-glycerate <=> ADP + 3-Phospho-D-glyceroyl phosphate (R01512, EC 2.7.2.3). Catalysed by phosphoglycerate kinase: Tsp_04645.
8) 3-Phospho-D-glycerate <=> 2-Phospho-D-glycerate. 2-Phospho-D-glycerate <=> 3-Phospho-D-glycerate (R01518, EC 5.4.2.12). Catalysed by 2,3-bisphosphoglycerate-independent phosphoglycerate mutase: Tsp_02466.
9) 2-Phospho-D-glycerate <=> Phosphoenolpyruvate. 2-Phospho-D-glycerate <=> Phosphoenolpyruvate + H2O (R00658, EC 4.2.1.11). Catalysed by enolase 1/2/3: Tsp_09466.
10) Phosphoenolpyruvate => Pyruvate. ATP + Pyruvate <=> ADP + Phosphoenolpyruvate (R00200, EC 2.7.1.40). Catalysed by pyruvate kinase: Tsp_08030.

Pentose phosphate pathway (Pentose phosphate cycle) (module M00004, partly present):
1) beta-D-Glucose 6-phosphate => D-Glucono-1,5-lactone 6-phosphate. beta-D-Glucose 6-phosphate + NADP+ <=> D-Glucono-1,5-lactone 6-phosphate + NADPH + H+ (R02736, EC 1.1.1.363, 1.1.1.49). Catalysed by glucose-6-phosphate 1-dehydrogenase: Tsp_02567. Alternatively: beta-D-Glucose 6-phosphate + NAD+ <=> D-Glucono-1,5-lactone 6-phosphate + NADH + H+ (R10907, EC 1.1.1.363). Catalysed by glucose-6-phosphate 1-dehydrogenase: Tsp_02567.
2) D-Glucono-1,5-lactone 6-phosphate => 6-Phospho-D-gluconate. Reaction R02035. No gene is listed for this step.
3) 6-Phospho-D-gluconate => D-Ribulose 5-phosphate. 6-Phospho-D-gluconate + NADP+ <=> D-Ribulose 5-phosphate + CO2 + NADPH + H+ (R01528, EC 1.1.1.44). Catalysed by 6-phosphogluconate dehydrogenase: Tsp_07649. Alternatively: 6-Phospho-D-gluconate + NAD+ <=> D-Ribulose 5-phosphate + CO2 + NADH + H+ (R10221, EC 1.1.1.343). Catalysed by 6-phosphogluconate dehydrogenase: Tsp_07649.
4) D-Ribulose 5-phosphate <=> D-Xylulose 5-phosphate (R01529, EC 5.1.3.1). Catalysed by ribulose-phosphate 3-epimerase: Tsp_12251.
5) From the product of step 3: D-Ribulose 5-phosphate <=> D-Ribose 5-phosphate. D-Ribose 5-phosphate <=> D-Ribulose 5-phosphate (R01056, EC 5.3.1.6). Catalysed by ribose 5-phosphate isomerase A: Tsp_00805, Tsp_00985.
6) D-Ribose 5-phosphate + D-Xylulose 5-phosphate <=> Sedoheptulose 7-phosphate + D-Glyceraldehyde 3-phosphate. Sedoheptulose 7-phosphate + D-Glyceraldehyde 3-phosphate <=> D-Ribose 5-phosphate + D-Xylulose 5-phosphate (R01641, EC 2.2.1.1). Catalysed by transketolase: Tsp_02661.
7) Sedoheptulose 7-phosphate + D-Glyceraldehyde 3-phosphate <=> D-Erythrose 4-phosphate + D-Fructose 6-phosphate. Reaction R08575. No gene is listed for this step.
8) D-Erythrose 4-phosphate + D-Xylulose 5-phosphate <=> D-Fructose 6-phosphate + D-Glyceraldehyde 3-phosphate. D-Fructose 6-phosphate + D-Glyceraldehyde 3-phosphate <=> D-Erythrose 4-phosphate + D-Xylulose 5-phosphate (R01067, EC 2.2.1.1). Catalysed by transketolase: Tsp_02661.
9) D-Fructose 6-phosphate <=> alpha-D-Glucose 6-phosphate. Reaction R13199 (Tsp_05145), as in step 2 of module M00001.
10) alpha-D-Glucose 6-phosphate <=> beta-D-Glucose 6-phosphate (R02739, EC 5.3.1.9). Catalysed by glucose-6-phosphate isomerase: Tsp_05145.

Citrate cycle (TCA cycle, Krebs cycle) (module M00009, partly present):
1) Acetyl-CoA + Oxaloacetate <=> Citrate. Reaction R00351 (Tsp_04483), as in step 1 of module M00010.
2) Citrate => Isocitrate. Reaction R01325 (Tsp_00252), as in step 2 of module M00010. Then: Reaction R01900 (Tsp_00252), as in step 2 of module M00010. Alternatively: Reaction R01324 (Tsp_00252), as in step 2 of module M00010.
3) Isocitrate => 2-Oxoglutarate. Reaction R01899 (Tsp_06181), as in step 3 of module M00010. Then: Reaction R00268 (Tsp_06181), as in step 3 of module M00010. Alternatively: Reaction R00267 (Tsp_06181), as in step 3 of module M00010. Alternatively: Reaction R00709 (Tsp_05617, Tsp_10049), as in step 3 of module M00010.
4) 2-Oxoglutarate + Enzyme N6-(lipoyl)lysine => [Dihydrolipoyllysine-residue succinyltransferase] S-succinyldihydrolipoyllysine. 2-Oxoglutarate + Thiamin diphosphate <=> 3-Carboxy-1-hydroxypropyl-ThPP + CO2 (R00621, EC 1.2.4.2). Catalysed by 2-oxoglutarate dehydrogenase E1 component: Tsp_07708. Then: 3-Carboxy-1-hydroxypropyl-ThPP + Enzyme N6-(lipoyl)lysine <=> [Dihydrolipoyllysine-residue succinyltransferase] S-succinyldihydrolipoyllysine + Thiamin diphosphate (R03316, EC 1.2.4.2). Catalysed by 2-oxoglutarate dehydrogenase E1 component: Tsp_07708. Alternatively: 2-Oxoglutarate + Enzyme N6-(lipoyl)lysine <=> [Dihydrolipoyllysine-residue succinyltransferase] S-succinyldihydrolipoyllysine + CO2 (R01700, EC 1.2.4.2). Catalysed by 2-oxoglutarate dehydrogenase E1 component: Tsp_07708.
5) [Dihydrolipoyllysine-residue succinyltransferase] S-succinyldihydrolipoyllysine => Succinyl-CoA + Enzyme N6-(dihydrolipoyl)lysine. Succinyl-CoA + Enzyme N6-(dihydrolipoyl)lysine <=> CoA + [Dihydrolipoyllysine-residue succinyltransferase] S-succinyldihydrolipoyllysine (R02570, EC 2.3.1.61). Catalysed by 2-oxoglutarate dehydrogenase E2 component (dihydrolipoamide succinyltransferase): Tsp_06701.
6) Enzyme N6-(dihydrolipoyl)lysine => Enzyme N6-(lipoyl)lysine. Enzyme N6-(dihydrolipoyl)lysine + NAD+ <=> Enzyme N6-(lipoyl)lysine + NADH + H+ (R07618, EC 1.8.1.4). Catalysed by dihydrolipoyl dehydrogenase: Tsp_03154.
7) Succinyl-CoA <=> Succinate. GTP + Succinate + CoA <=> GDP + Orthophosphate + Succinyl-CoA (R00432, EC 6.2.1.4). Catalysed by succinyl-CoA synthetase beta subunit: Tsp_03823, Tsp_06006. Alternatively: ITP + Succinate + CoA <=> IDP + Orthophosphate + Succinyl-CoA (R00727, EC 6.2.1.4). Catalysed by succinyl-CoA synthetase beta subunit: Tsp_03823, Tsp_06006.
8) Succinate <=> Fumarate. Quinone + Succinate <=> Hydroquinone + Fumarate (R02164, EC 1.3.5.1). Catalysed by succinate dehydrogenase (ubiquinone) flavoprotein subunit: Tsp_06974; succinate dehydrogenase (ubiquinone) iron-sulfur subunit: Tsp_09576; succinate dehydrogenase (ubiquinone) cytochrome b560 subunit: Tsp_06231; succinate dehydrogenase (ubiquinone) membrane anchor subunit: Tsp_00425.
9) Fumarate <=> (S)-Malate. (S)-Malate <=> Fumarate + H2O (R01082, EC 4.2.1.2). Catalysed by fumarate hydratase, class II: Tsp_02481.
10) (S)-Malate <=> Oxaloacetate. (S)-Malate + NAD+ <=> Oxaloacetate + NADH + H+ (R00342, EC 1.1.1.37). Catalysed by malate dehydrogenase: Tsp_08379.

Reductive pentose phosphate cycle (Calvin cycle) (module M00165, partly present):
1) CO2 + D-Ribulose 1,5-bisphosphate => 3-Phospho-D-glycerate. Reaction R00024. No gene is listed for this step.
2) 3-Phospho-D-glycerate <=> 3-Phospho-D-glyceroyl phosphate. Reaction R01512 (Tsp_04645), as in step 7 of module M00001.
3) 3-Phospho-D-glyceroyl phosphate <=> D-Glyceraldehyde 3-phosphate. Reaction R01061 or R01063. No gene is listed for this step.
4) D-Glyceraldehyde 3-phosphate <=> Glycerone phosphate. Reaction R01015 (Tsp_05343), as in step 5 of module M00001.
5) D-Glyceraldehyde 3-phosphate + Glycerone phosphate <=> D-Fructose 1,6-bisphosphate. Reaction R01068 (Tsp_09639), as in step 4 of module M00001.
6) D-Fructose 1,6-bisphosphate => D-Fructose 6-phosphate. D-Fructose 1,6-bisphosphate + H2O <=> D-Fructose 6-phosphate + Orthophosphate (R00762, EC 3.1.3.11). Catalysed by fructose-1,6-bisphosphatase I: Tsp_00778.
7) D-Fructose 6-phosphate + D-Glyceraldehyde 3-phosphate <=> D-Erythrose 4-phosphate + D-Xylulose 5-phosphate. Reaction R01067 (Tsp_02661), as in step 8 of module M00004.
8) D-Erythrose 4-phosphate + Glycerone phosphate => Sedoheptulose 1,7-bisphosphate. Sedoheptulose 1,7-bisphosphate <=> Glycerone phosphate + D-Erythrose 4-phosphate (R01829, EC 4.1.2.13). Catalysed by fructose-bisphosphate aldolase, class I: Tsp_09639.
9) From the product of step 7: D-Erythrose 4-phosphate + D-Fructose 6-phosphate <=> Sedoheptulose 7-phosphate + D-Glyceraldehyde 3-phosphate. Reaction R08575. No gene is listed for this step.
10) From the product of step 8: Sedoheptulose 1,7-bisphosphate => Sedoheptulose 7-phosphate. Reaction R01845. No gene is listed for this step.
11) Sedoheptulose 7-phosphate + D-Glyceraldehyde 3-phosphate <=> D-Ribose 5-phosphate + D-Xylulose 5-phosphate. Reaction R01641 (Tsp_02661), as in step 6 of module M00004.
12) D-Ribose 5-phosphate <=> D-Ribulose 5-phosphate. Reaction R01056 (Tsp_00805, Tsp_00985), as in step 5 of module M00004.
13) From the product of step 11: D-Xylulose 5-phosphate <=> D-Ribulose 5-phosphate. Reaction R01529 (Tsp_12251), as in step 4 of module M00004.
14) D-Ribulose 5-phosphate => D-Ribulose 1,5-bisphosphate. Reaction R01523. No gene is listed for this step.

Malonate semialdehyde pathway, propanoyl-CoA => acetyl-CoA (module M00013, partly present):
1) Propanoyl-CoA => Propenoyl-CoA. Reaction R04432 or R12356. No gene is listed for this step.
2) Propenoyl-CoA => 3-Hydroxypropionyl-CoA. 3-Hydroxypropionyl-CoA <=> Propenoyl-CoA + H2O (R03045, EC 4.2.1.17). Catalysed by enoyl-CoA hydratase: Tsp_06325.
3) 3-Hydroxypropionyl-CoA => 3-Hydroxypropanoate. 3-Hydroxypropanoate + CoA <=> 3-Hydroxypropionyl-CoA + H2O (R03158, EC 3.1.2.4). Catalysed by 3-hydroxyisobutyryl-CoA hydrolase: Tsp_02189.
4) 3-Hydroxypropanoate => 3-Oxopropanoate. Reaction R01608. No gene is listed for this step.
5) 3-Oxopropanoate => Acetyl-CoA. 3-Oxopropanoate + CoA + NAD+ <=> Acetyl-CoA + CO2 + NADH + H+ (R00705, EC 1.2.1.18, 1.2.1.27). Catalysed by malonate-semialdehyde dehydrogenase (acetylating) / methylmalonate-semialdehyde dehydrogenase: Tsp_04263. Alternatively: 3-Oxopropanoate + CoA + NADP+ <=> Acetyl-CoA + CO2 + NADPH + H+ (R00706, EC 1.2.1.18). Catalysed by malonate-semialdehyde dehydrogenase (acetylating) / methylmalonate-semialdehyde dehydrogenase: Tsp_04263.

Propanoyl-CoA metabolism, propanoyl-CoA => succinyl-CoA (module M00741, partly present):
1) Propanoyl-CoA => (S)-Methylmalonyl-CoA. ATP + Propanoyl-CoA + HCO3- <=> ADP + Orthophosphate + (S)-Methylmalonyl-CoA (R01859, EC 6.4.1.3). Catalysed by propionyl-CoA carboxylase beta subunit: Tsp_04174.
2) (S)-Methylmalonyl-CoA => (R)-Methylmalonyl-CoA. (R)-Methylmalonyl-CoA <=> (S)-Methylmalonyl-CoA (R02765, EC 5.1.99.1). Catalysed by methylmalonyl-CoA/ethylmalonyl-CoA epimerase: Tsp_10014.
3) (R)-Methylmalonyl-CoA <=> Succinyl-CoA (R00833, EC 5.4.99.2). Catalysed by methylmalonyl-CoA mutase: Tsp_06538.

Further reactions:
Crotonoyl-CoA <=> (S)-3-Hydroxybutanoyl-CoA. (S)-3-Hydroxybutanoyl-CoA <=> Crotonoyl-CoA + H2O (R03026, EC 4.2.1.17). Catalysed by enoyl-CoA hydratase: Tsp_06325.
Acetoacetyl-CoA <=> Acetyl-CoA. 2 Acetyl-CoA <=> CoA + Acetoacetyl-CoA (R00238, EC 2.3.1.9). Catalysed by acetyl-CoA C-acetyltransferase: Tsp_06165, Tsp_14531.
(2S)-Ethylmalonyl-CoA <=> (2R)-Ethylmalonyl-CoA (R09979, EC 5.1.99.1). Catalysed by methylmalonyl-CoA/ethylmalonyl-CoA epimerase: Tsp_10014.
Pyruvate => Oxaloacetate. ATP + Pyruvate + HCO3- <=> ADP + Orthophosphate + Oxaloacetate (R00344, EC 6.4.1.1). Catalysed by pyruvate carboxylase: Tsp_05969.
2-Phosphoglycolate => Glycolate. 2-Phosphoglycolate + H2O <=> Glycolate + Orthophosphate (R01334, EC 3.1.3.18). Catalysed by phosphoglycolate phosphatase: Tsp_11085.
Hydrogen peroxide => Oxygen. 2 Hydrogen peroxide <=> Oxygen + 2 H2O (R00009, EC 1.11.1.6). Catalysed by catalase: Tsp_06937, Tsp_06941.
Glycine => L-Serine. 5,10-Methylenetetrahydrofolate + Glycine + H2O <=> Tetrahydrofolate + L-Serine (R00945, EC 2.1.2.1). Catalysed by glycine hydroxymethyltransferase: Tsp_01004.
D-Glycerate => 2-Phospho-D-glycerate. D-Glycerate + ATP <=> 2-Phospho-D-glycerate + ADP (R08572, EC 2.7.1.165). Catalysed by glycerate 2-kinase: Tsp_07787.
Oxaloacetate <=> L-Aspartate. L-Aspartate + 2-Oxoglutarate <=> Oxaloacetate + L-Glutamate (R00355, EC 2.6.1.1). Catalysed by aspartate aminotransferase, mitochondrial: Tsp_04835.
Pyruvate <=> L-Alanine. L-Alanine + 2-Oxoglutarate <=> Pyruvate + L-Glutamate (R00258, EC 2.6.1.2). Catalysed by alanine transaminase: Tsp_11214.
Acetate => Acetyl-CoA. ATP + Acetate + CoA <=> AMP + Diphosphate + Acetyl-CoA (R00235, EC 6.2.1.1). Catalysed by acetyl-CoA synthetase: Tsp_00588.
(S)-Malate <=> Pyruvate + CO2. (S)-Malate + NADP+ <=> Pyruvate + CO2 + NADPH + H+ (R00216, EC 1.1.1.40). Catalysed by malate dehydrogenase (oxaloacetate-decarboxylating)(NADP+): Tsp_01941, Tsp_02919.
D-Ribose 5-phosphate <=> 5-Phospho-alpha-D-ribose 1-diphosphate. ATP + D-Ribose 5-phosphate <=> AMP + 5-Phospho-alpha-D-ribose 1-diphosphate (R01049, EC 2.7.6.1). Catalysed by ribose-phosphate pyrophosphokinase: Tsp_00732.
2-Oxoglutarate <=> L-Glutamate. L-Glutamate + NADP+ + H2O <=> 2-Oxoglutarate + Ammonia + NADPH + H+ (R00248, EC 1.4.1.3). Catalysed by glutamate dehydrogenase (NAD(P)+): Tsp_05783, Tsp_05784, Tsp_05896, Tsp_05897, Tsp_13369.
Pyruvate => Acetyl-CoA. Pyruvate + CoA + NAD+ <=> Acetyl-CoA + CO2 + NADH + H+ (R00209, EC 1.2.1.104). Catalysed by pyruvate dehydrogenase E1 component subunit alpha: Tsp_08643, Tsp_08772; pyruvate dehydrogenase E1 component subunit beta: Tsp_03114; dihydrolipoyl dehydrogenase: Tsp_03154; pyruvate dehydrogenase E2 component (dihydrolipoyllysine-residue acetyltransferase): Tsp_08473.
2-Oxoglutarate => Succinyl-CoA. 2-Oxoglutarate + CoA + NAD+ <=> Succinyl-CoA + CO2 + NADH + H+ (R08549, EC 1.2.1.105). Catalysed by 2-oxoglutarate dehydrogenase E1 component: Tsp_07708; dihydrolipoyl dehydrogenase: Tsp_03154; 2-oxoglutarate dehydrogenase E2 component (dihydrolipoamide succinyltransferase): Tsp_06701.
alpha-D-Glucose 6-phosphate <=> beta-D-Fructose 6-phosphate (R02740, EC 5.3.1.9). Catalysed by glucose-6-phosphate isomerase: Tsp_05145.
Formaldehyde => Formate. S-(Hydroxymethyl)glutathione + NAD+ <=> S-Formylglutathione + NADH + H+ (R06983, EC 1.1.1.284). Catalysed by S-(hydroxymethyl)glutathione dehydrogenase / alcohol dehydrogenase: Tsp_06800, Tsp_06801.

Modules complete in this genome:
Citrate cycle, first carbon oxidation, oxaloacetate => 2-oxoglutarate (M00010)
PRPP biosynthesis, ribose-5P => PRPP (M00005)
Glycine cleavage system (M00621)
Pyruvate oxidation, pyruvate => acetyl-CoA (M00307)
